A KEGG organism pathway
Organism: Helicobacter pylori Sat464 (Prokaryotes > Bacteria > Campylobacterota > Helicobacter)
Projected from a reference pathway through KEGG orthologs, so not all of it need apply to this organism.

Reaction sequence 1:
Step 1: L-Aspartate => 4-Phospho-L-aspartate. ATP + L-Aspartate <=> ADP + 4-Phospho-L-aspartate (R00480, EC 2.7.2.4). Catalysed by aspartate kinase: HPSAT_05920.
Step 2: 4-Phospho-L-aspartate => L-Aspartate 4-semialdehyde. L-Aspartate 4-semialdehyde + Orthophosphate + NADP+ <=> 4-Phospho-L-aspartate + NADPH + H+ (R02291, EC 1.2.1.11). Catalysed by aspartate-semialdehyde dehydrogenase: HPSAT_05735.
Step 3: L-Aspartate 4-semialdehyde <=> L-Homoserine. L-Homoserine + NAD+ <=> L-Aspartate 4-semialdehyde + NADH + H+ (R01773, EC 1.1.1.3). Catalysed by homoserine dehydrogenase: HPSAT_02655. Alternatively: L-Homoserine + NADP+ <=> L-Aspartate 4-semialdehyde + NADPH + H+ (R01775, EC 1.1.1.3). Catalysed by homoserine dehydrogenase: HPSAT_02655.
Step 4: L-Homoserine => O-Phospho-L-homoserine. ATP + L-Homoserine <=> ADP + O-Phospho-L-homoserine (R01771, EC 2.7.1.39). Catalysed by homoserine kinase: HPSAT_01995.
Step 5: O-Phospho-L-homoserine => L-Threonine. O-Phospho-L-homoserine + H2O <=> L-Threonine + Orthophosphate (R01466, EC 4.2.3.1). Catalysed by threonine synthase: HPSAT_00460.

Reaction sequence 2 (genes listed for only part of it):
Step 1: 3-Phospho-D-glycerate <=> 3-Phosphonooxypyruvate. 3-Phospho-D-glycerate + NAD+ <=> 3-Phosphonooxypyruvate + NADH + H+ (R01513, EC 1.1.1.95). Catalysed by D-3-phosphoglycerate dehydrogenase / 2-oxoglutarate reductase: HPSAT_05030.
Step 2: 3-Phosphonooxypyruvate <=> O-Phospho-L-serine. Reaction R04173. No gene is listed for this step.
Step 3: O-Phospho-L-serine => L-Serine. O-Phospho-L-serine + H2O <=> L-Serine + Orthophosphate (R00582, EC 3.1.3.3). Catalysed by phosphoserine phosphatase: HPSAT_03525.

Further reactions:
* Glycine <=> L-Serine. 5,10-Methylenetetrahydrofolate + Glycine + H2O <=> Tetrahydrofolate + L-Serine (R00945, EC 2.1.2.1). Catalysed by glycine hydroxymethyltransferase: HPSAT_00900.
* L-Serine => Pyruvate. L-Serine <=> Pyruvate + Ammonia (R00220, EC 4.3.1.17). Catalysed by L-serine dehydratase: HPSAT_00620.
* L-Allothreonine => L-2-Amino-3-oxobutanoic acid. L-Allothreonine + NADP+ <=> L-2-Amino-3-oxobutanoic acid + NADPH + H+ (R10851, EC 1.1.1.381). Catalysed by 3-hydroxy acid dehydrogenase / malonic semialdehyde reductase: HPSAT_05240.
* L-Serine => Phosphatidylserine. CDP-diacylglycerol + L-Serine <=> CMP + Phosphatidylserine (R01800, EC 2.7.8.8). Catalysed by CDP-diacylglycerol---serine O-phosphatidyltransferase: HPSAT_01890.
* L-Serine => L-Tryptophan. L-Serine + Indoleglycerol phosphate <=> L-Tryptophan + D-Glyceraldehyde 3-phosphate + H2O (R02722, EC 4.2.1.20). Catalysed by tryptophan synthase alpha chain: trpA (HPSAT_06175); tryptophan synthase beta chain: HPSAT_06180.
* 2-Phospho-D-glycerate <=> 3-Phospho-D-glycerate (R01518, EC 5.4.2.12). Catalysed by 2,3-bisphosphoglycerate-independent phosphoglycerate mutase: HPSAT_04785.

Name of this pathway: Glycine, serine and threonine metabolism - Helicobacter pylori Sat464
KEGG pathway hpt00260
Class: Metabolism > Amino acid metabolism

Modules complete in this genome:
* Threonine biosynthesis, aspartate => homoserine => threonine (M00018)
